# Cardiolipin Biosynthesis CL(i-14:0/i-19:0/22:0/25:0) (SMP0474772)

Organism: Homo sapiens
Category: Metabolite Pathway / Metabolic

## Description
Cardiolipin (CL) is an important component of the inner mitochondrial membrane where it constitutes about 20% of the total lipid composition. It is essential for the optimal function of numerous enzymes that are involved in mitochondrial energy metabolism (Wikipedia). Cardiolipin biosynthesis occurs mainly in the mitochondria, but there also exists an alternative synthesis route for CDP-diacylglycerol that takes place in the endoplasmic reticulum. This second route may supplement this pathway. All membrane-localized enzymes are coloured dark green in the image. First, dihydroxyacetone phosphate (or glycerone phosphate) from glycolysis is used by the cytosolic enzyme glycerol-3-phosphate dehydrogenase [NAD(+)] to synthesize sn-glycerol 3-phosphate. Second, the mitochondrial outer membrane enzyme glycerol-3-phosphate acyltransferase esterifies an acyl-group to the sn-1 position of sn-glycerol 3-phosphate to form 1-acyl-sn-glycerol 3-phosphate (lysophosphatidic acid or LPA). Third, the enzyme 1-acyl-sn-glycerol-3-phosphate acyltransferase converts LPA into phosphatidic acid (PA or 1,2-diacyl-sn-glycerol 3-phosphate) by esterifying an acyl-group to the sn-2 position of the glycerol backbone. PA is then transferred to the inner mitochondrial membrane to continue cardiolipin synthesis. Fourth, magnesium-dependent phosphatidate cytidylyltransferase catalyzes the conversion of PA into CDP-diacylglycerol. Fifth, CDP-diacylglycerol--glycerol-3-phosphate 3-phosphatidyltransferase synthesizes phosphatidylglycerophosphate (PGP). Sixth, phosphatidylglycerophosphatase and protein-tyrosine phosphatase dephosphorylates PGP to form phosphatidylglycerol (PG). Last, cardiolipin synthase catalyzes the synthesis of cardiolipin by transferring a phosphatidyl group from a second CDP-diacylglycerol to PG. It requires a divalent metal cation cofactor.

## References
PMID 16678169, PMID 21173190, PMID 22409430, PMID 16460752, PMID 24549054, PMID 7772607, PMID 14702039, PMID 17974005